One subsystem of Path2Models BMID000000141497, a genome-scale metabolic model of Acidithiobacillus ferrooxidans (strain ATCC 23270 / DSM 14882 / NCIB 8455): 2 reactions and 2 genes.
The model assigns no subsystems; reactions are grouped by the KEGG pathway of their KEGG reaction, so a group may be only a fragment of its pathway. Arrows are two-way because the pipeline did not curate directions.

reaction | equation | compartment | EC | gene rule | PMID
Glycocholate amidohydrolase | glycocholate + H2O <-> glycine + cholate | intracellular | 3.5.1.24 | AFE_RS13235 [AFE_2883] or MetaCyc_GH3S_2878_MONOMER | -
Taurocholate amidohydrolase | H2O + Taurocholate <-> taurine + cholate | intracellular | 3.5.1.24 | AFE_RS13235 [AFE_2883] | -

Subsystem: Primary bile acid biosynthesis